Secondary transporters in an organism or community that the file does not name
Subsystem of CS_bin_1_pep (JianfengLiu1/Biohydrogen_GEMs_iMeta), a genome-scale metabolic model of an organism or community that the file does not name. It holds 3 reactions and 2 genes.
The model file names no subsystems; reactions are grouped by the subsystem or pathway that their identifiers have in BiGG, VMH, KEGG or MetaCyc, so a group may be only a fragment of its pathway.

1. CELBt2
   Cellobiose [extracellular space] + H+ [extracellular space] -> Cellobiose [cytosol] + H+ [cytosol]
   Genes: CS_bin_1_GM000106

2. GLCAt2
   Alpha D-glucose [extracellular space] + H+ [extracellular space] -> Alpha D-glucose [cytosol] + H+ [cytosol]
   Genes: CS_bin_1_GM000106

3. NAt6
   H+ [extracellular space] + Sodium [extracellular space] -> H+ [cytosol] + Sodium [cytosol]
   Genes: CS_bin_1_GM000196

Genes: CS_bin_1_GM000106, CS_bin_1_GM000196